Base excision repair - Lactobacillus helveticus H9
KEGG pathway lhh03410
Organism: Lactobacillus helveticus H9 (Prokaryotes > Bacteria > Bacilli > Lactobacillus)
Projected from a reference pathway through KEGG orthologs, so not all of it need apply to this organism.
Class: Genetic Information Processing > Replication and repair

[Genes]
  LBH_1034: Endonuclease III [K10773; EC 3.2.2.-, 4.2.99.18]
  LBH_0602: Uracil-DNA glycosylase [K03648; EC 3.2.2.27]
  LBH_0098: putative DNA-3-methyladenine glycosylase II [K03652; EC 3.2.2.21]
  LBH_1350: Formamidopyrimidine-DNA glycosylase [K10563; EC 3.2.2.23, 4.2.99.18]
  LBH_0133: DNA-3-methyladenine glycosylase I [K01246; EC 3.2.2.20]
  LBH_1130: Uracil-DNA glycosylase family protein [K21929; EC 3.2.2.27]
  LBH_0052: Exodeoxyribonuclease A [K01142; EC 3.1.11.2]
  LBH_1351: DNA polymerase I [K02335; EC 2.7.7.7]
  LBH_1092: Single-stranded-DNA-specific exonuclease RecJ [K07462; EC 3.1.-.-]
  LBH_0444: DNA ligase [K01972; EC 6.5.1.2]
